One subsystem of H. lacustris strain haep (asaldivar93/haematococcus_lacustris), a genome-scale metabolic model of an organism or community that the file does not name: 4 reactions and 3 genes.

reaction | equation | compartment | EC | gene rule | PMID
Gluconokinase | ATP + D-Gluconate → 6-Phospho-D-gluconate + ADP + H+ | chloroplast | 2.7.1.12 | KAL6752322.1 | -
6-phosphogluconate dehydrogenase | 6-Phospho-D-gluconate + NADP+ → CO2 + NADPH + D-Ribulose 5-phosphate | chloroplast | 1.1.1.351, 1.1.1.44 | KAL6753626.1 | -
phosphogluconate dehydrogenase | 6-Phospho-D-gluconate + NADP+ → CO2 + NADPH + D-Ribulose 5-phosphate | cytoplasm | 1.1.1.351, 1.1.1.44 | KAL6753626.1 | -
transaldolase | D-glyceraldehyde 3-phosphate + Sedoheptulose 7-phosphate ⇌ D-Erythrose 4-phosphate + beta-D-Fructose 6-phosphate | chloroplast | 2.2.1.2 | KAL6762257.1 | -

Subsystem: G_Pentose phosphate pathway